A KEGG organism pathway
Organism: Burkholderia multivorans ATCC BAA-247 (Prokaryotes > Bacteria > Betaproteobacteria > Burkholderia)
Genes are placed on KEGG's reference pathway by orthology. The organism may not use every step.

Reactions
* L-Asparagine => L-Aspartate. L-Asparagine + H2O <=> L-Aspartate + Ammonia (R00485, EC 3.5.1.1). Catalysed by L-asparaginase: NP80_1941; L-asparaginase / beta-aspartyl-peptidase: NP80_4186.
* 3-Cyano-L-alanine => gamma-Glutamyl-beta-cyanoalanine. 3-Cyano-L-alanine + L-Glutamate <=> gamma-Glutamyl-beta-cyanoalanine + H2O (R03970, EC 2.3.2.2). Catalysed by gamma-glutamyltranspeptidase / glutathione hydrolase: ggt (NP80_4199), NP80_2808, ggt (NP80_2997), NP80_5392.
* 3-Aminopropiononitrile => gamma-Glutamyl-beta-aminopropiononitrile. 3-Aminopropiononitrile + L-Glutamate <=> gamma-Glutamyl-beta-aminopropiononitrile + H2O (R03971, EC 2.3.2.2). Catalysed by gamma-glutamyltranspeptidase / glutathione hydrolase: ggt, NP80_2808, NP80_5392.
* Dhurrin => (S)-4-Hydroxymandelonitrile. Dhurrin + H2O <=> (S)-4-Hydroxymandelonitrile + beta-D-Glucose (R10035, EC 3.2.1.21). Catalysed by beta-glucosidase: NP80_4223.
* Glycine <=> L-Serine. 5,10-Methylenetetrahydrofolate + Glycine + H2O <=> Tetrahydrofolate + L-Serine (R00945, EC 2.1.2.1). Catalysed by glycine hydroxymethyltransferase: glyA2 (NP80_4991), glyA2 (NP80_3241), NP80_818.
* Prunasin => Mandelonitrile. Prunasin + H2O <=> Mandelonitrile + D-Glucose (R02558, EC 3.2.1.21). Catalysed by beta-glucosidase: NP80_4223.
* Amygdalin => Prunasin. Prunasin + D-Glucose <=> Amygdalin + H2O (R02985, EC 3.2.1.21). Catalysed by beta-glucosidase: NP80_4223.
* Lotaustralin => (2R)-2-Hydroxy-2-methylbutanenitrile. Lotaustralin + H2O <=> (2R)-2-Hydroxy-2-methylbutanenitrile + beta-D-Glucose (R10039, EC 3.2.1.21). Catalysed by beta-glucosidase: NP80_4223.
* Linamarin => Acetone cyanohydrin. Linamarin + H2O <=> Acetone cyanohydrin + beta-D-Glucose (R10040, EC 3.2.1.21). Catalysed by beta-glucosidase: NP80_4223.

The pathway described above: Cyanoamino acid metabolism - Burkholderia multivorans ATCC BAA-247
KEGG pathway bmul00460
Class: Metabolism > Metabolism of other amino acids
